Methane metabolism in Parabacteroides distasonis
Subsystem of 823.3332 (emmamglass/ProbioticsAndWomensHealth), a genome-scale metabolic model of Parabacteroides distasonis. It holds 7 reactions and 13 genes.
The model file names no subsystems; reactions are grouped by the subsystem or pathway that their identifiers have in BiGG, VMH, KEGG or MetaCyc, so a group may be only a fragment of its pathway.
Gene identifiers with a prefix, such as dov:DSCO28_33870, appear to be sequence matches in KEGG and can belong to other species.

reaction | equation | compartment | EC | gene rule | PMID
rxn31335_c: Fructose-Bisphosphate Aldolase, Putative | Glycerone-phosphate + Glyceraldehyde3-phosphate <-> D-fructose-1,6-bisphosphate | cytosol | 4.1.2.13 | dov:DSCO28_33870 or parc:CI960_00625 or parc:CI960_11645 or pdi:BDI_1944 | -
rxn34257_c: Phosphofructokinase | ATP + D-fructose-6-phosphate <-> D-fructose-1,6-bisphosphate + ADP + H+ | cytosol | 2.7.1.11 | pdi:BDI_3741 or pdi:BDI_2830 or parc:CI960_00605 | -
rxn31218_c: Fructose-1,6-Bisphosphatase, Putative / D-Fructose-1,6-Bisphosphate 1-Phosphohydrolase, Putative / Fbpase, Putative | H2O + D-fructose-1,6-bisphosphate <-> Phosphate + D-fructose-6-phosphate | cytosol | 3.1.3.11 | pdi:BDI_3671 | -
rxn06299_c: Hydrogen:Coenzyme F420 Oxidoreductase | Coenzyme F420 + H2 + H+ <-> Reduced coenzyme F420 | cytosol | 1.12.98.1 | pft:JBW_00687 or metk:FVF72_05080 | -
rxn15964_c: 5,10-methylenetetrahydromethanopterin:glycine hydroxymethyltransferase | H4MPT + L-Serine <-> 5,10-Methylenetetrahydromethanopterin + H2O + Glycine | cytosol | 2.1.2.-, 2.1.2.1 | pdi:BDI_1271 | -
rxn38706_c: S-FORMYLGLUTATHIONE-HYDROLASE-RXN | S-Formylglutathione + H2O <-> GSH + Formate + H+ | cytosol | 3.1.2.12 | pgi:PG_0425 | -
rxn33750_c: Formate dehydrogenase (NADP+) | NADP + Formate -> NADPH + CO2 | cytosol | 1.17.1.10, 1.2.1.43 | dml:Dmul_27610 | -